One subsystem of 211880.31 (emmamglass/PATHGENN), a genome-scale metabolic model of Leptospira interrogans serovar Canicola: 5 reactions and 5 genes.
The model file names no subsystems; reactions are grouped by the subsystem or pathway that their identifiers have in BiGG, VMH, KEGG or MetaCyc, so a group may be only a fragment of its pathway.
The model names genes by KEGG entries, such as rhoz:GXP67_10580. These are probably homologs, not this organism's own genes.

reaction | equation | compartment | EC | gene rule | PMID
1,3,4,6-Tetrachloro-1,4-cyclohexadiene chlorohydrolase | 1,3,4,6-Tetrachloro-1,4-cyclohexadiene + H2O <-> H+ + Cl- + 2,4,5-Trichloro-2,5-cyclohexadiene-1-ol | cytosol | 3.8.1.5 | rhoz:GXP67_10580 | -
LINB2-RXN | 2,4,5-Trichloro-2,5-cyclohexadiene-1-ol + H2O <-> 2,5-Dichloro-2,5-cyclohexadiene-1,4-diol + H+ + Cl- | cytosol | 3.8.1.5 | rhoz:GXP67_10580 | -
beta-hexachlorocyclohexane halidohydrolase | beta-BHC + H2O <-> beta-2,3,4,5,6-Pentachlorocyclohexanol + H+ + Cl- | cytosol | 3.8.1.5 | rhoz:GXP67_10580 | -
beta-2,3,4,5,6-Pentachlorocyclohexanol halidohydrolase | H2O + beta-2,3,4,5,6-Pentachlorocyclohexanol <-> beta-2,3,5,6-Tetrachloro-1,4-cyclohexanediol + H+ + Cl- | cytosol | 3.8.1.5 | rhoz:GXP67_10580 | -
Chloroacetic acid halidohydrolase | H2O + Chloroacetic acid <-> H+ + Cl- + Glycolate | cytosol | 3.8.1.2, 3.8.1.3 | lil:LA_1476 or lil:LA_0080 or lil:LA_0537 or sulz:C1J03_13380 | -

Subsystem: Chlorocyclohexane and chlorobenzene degradation